# Phosphatidylethanolamine Biosynthesis PE(18:0/22:1(13Z)) (SMP0087631, PW088650)

Organism: Rattus norvegicus
Category: Metabolite Pathway / Metabolic
Propagated by homology from SMP0015221

## Reactions and transport
1. PC(18:0/22:1(13Z)) + L-Serine => PS(18:0/22:1(13Z)) + Choline; catalyst: Phosphatidylserine synthase 1 (Ptdss1); EC 2.7.8.-
2. Transport: PS(18:0/22:1(13Z)) [Endoplasmic Reticulum Membrane] => PS(18:0/22:1(13Z)) [Mitochondrial Inner Membrane]
3. PS(18:0/22:1(13Z)) => PE(18:0/22:1(13Z)) + Carbon dioxide; catalyst: Phosphatidylserine decarboxylase proenzyme, mitochondrial (Pisd)
4. Transport: PE(18:0/22:1(13Z)) [Endoplasmic Reticulum Membrane] => PE(18:0/22:1(13Z)) [Mitochondrial Inner Membrane]
5. Ethanolamine + Adenosine triphosphate => Adenosine diphosphate + Hydrogen Ion + O-Phosphoethanolamine; catalyst: Choline/ethanolamine kinase (Chka); EC 2.7.1.82
6. Cytidine triphosphate + O-Phosphoethanolamine => CDP-Ethanolamine + Pyrophosphate; catalyst: Ethanolamine-phosphate cytidylyltransferase (Pcyt2); EC 2.7.7.14
7. DG(18:0/22:1(13Z)/0:0) + CDP-Ethanolamine => Cytidine monophosphate + PE(18:0/22:1(13Z)); catalyst: Cholinephosphotransferase 1 (Chpt1)

## Linked pathways
Phosphatidylcholine Biosynthesis via PC(18:0/22:1(13Z))

## Proteins
Phosphatidylserine decarboxylase proenzyme, mitochondrial (Pisd, D3ZAW2); Phosphatidylserine synthase 1 (Ptdss1, Q5PQL5); Ethanolamine-phosphate cytidylyltransferase (Pcyt2, O88637); Choline kinase alpha (Chka, Q01134); Cholinephosphotransferase 1 (Chpt1, Q66H21)

## Metabolites
Adenosine diphosphate; Adenosine triphosphate; CDP-Ethanolamine; Carbon dioxide; Choline; Cytidine monophosphate; Cytidine triphosphate; DG(18:0/22:1(13Z)/0:0); Ethanolamine; Hydrogen Ion; L-Serine; O-Phosphoethanolamine; PC(18:0/22:1(13Z)); PE(18:0/22:1(13Z)); PS(18:0/22:1(13Z)); Pyrophosphate

## Summary
Phosphatidylethanolamines (PE) are a class of phospholipids that incorporate a phosphoric acid headgroup into a diacylglycerol backbone. They are the second most abundant phospholipid in eukaryotic cell membranes, and contrary to phosphatidylcholine, it is concentrated with phosphatidylserine in the cell membrane's inner leaflet. In the visualization, all enzymes that are dark green in colour are membrane-localized. The first pathway synthesizes phosphatidylethanolamine from ethanolamine via the Kennedy pathway. First, the cytosol-localized enzyme choline/ethanolamine kinase catalyzes the conversion of choline into phosphocholine. Second, choline-phosphate cytidylyltransferase, localized to the endoplasmic reticulum membrane, catalyzes the conversion of phosphocholine to CDP-choline. Last, choline/ethanolaminephosphotransferase catalyzes phosphatidylcholine biosynthesis from CDP-choline. It requires either magnesium or manganese ions as cofactors. Phosphatidylethanolamine is also synthesized from phosphatidylserine at the mitochondrial inner membrane by phosphatidylserine decarboxylase. Phosphatidylserine, itself, is synthesized using a base-exchange reaction with phosphatidylcholine. This reaction is catalyzed by phosphatidylserine synthase which is located in the endoplasmic reticulum membrane.

## References
PMID 15057822, PMID 15632090, PMID 22673903, PMID 15489334, PMID 6862014, PMID 2618245